One subsystem of Model Exported from COBRA Toolbox (emilpaulitz/PCM), a genome-scale metabolic model of an organism or community that the file does not name: 5 reactions and 1 gene.

1. D-glucono-1,5-lactone lactonohydrolase, EC 3.1.1.17
   H2O, water + D-Glucono-1,5-lactone + 0.446751 prot_standard → D-Gluconic acid  (chloroplast)
   Note: Evidence and GPR from Uniprot or BRENDA

2. Phosphoglucomutase, EC 5.4.2.2
   beta-D-glucose 6-phosphate + 0.0395889 prot_G01290 → Glucose 1-phosphate  (chloroplast)
   Genes: ATTaz_0_5G50540

3. Phosphoglucomutase (reversible), EC 5.4.2.2
   Glucose 1-phosphate + 0.116714 prot_G01290 → beta-D-glucose 6-phosphate  (chloroplast)
   Genes: ATTaz_0_5G50540

4. alpha-D-glucose 1,6-phosphomutase, EC 5.4.2.2
   2 H+, proton + Glucose 1-phosphate + 0.116714 prot_G01290 → D-Glucose 6-phosphate  (chloroplast)
   Genes: ATTaz_0_5G50540

5. alpha-D-glucose 1,6-phosphomutase (reversible), EC 5.4.2.2
   D-Glucose 6-phosphate + 0.0395889 prot_G01290 → 2 H+, proton + Glucose 1-phosphate  (chloroplast)
   Genes: ATTaz_0_5G50540

Subsystem: MetaCyc:glucose and glucose-1-phosphate degradation